One subsystem of 16bestgem Ectocarpus sp7, a genome-scale metabolic model of Ectocarpus: 4 reactions and 31 genes.

- D-glucopyranose + ATP => D-glucopyranose 6-phosphate + ADP + H+ in the cytosol. ATP:D-glucose 6-phosphotransferase, encoded by (Ec_27_005030_2 and Ec_27_005030_1) or (Ec_02_005390_1) or (Ec_08_000300_1) or (Ec_18_002990_1) or (Ec_20_004670_1) or (Ec_27_005030_1).
- α-D-glucose 6-phosphate <=> β-D-fructofuranose 6-phosphate in the cytosol. beta-D-Glucose 6-phosphate ketol-isomerase, encoded by (Ec_13_003530_1) or (Ec_24_002470_1) or (Ec_19_002220_1 and Ec_19_002220_2) or (Ec_13_003810_1 and Ec_13_003530_1) or (Ec_13_003810_1 and Ec_24_002470_1 and Ec_13_003530_1) or (Ec_13_003810_1) or (Ec_19_004310_1).
- N-acetyl-D-glucosamine 6-phosphate <=> N-acetyl-α-D-glucosamine 1-phosphate in the cytosol. N-Acetyl-D-glucosamine 1-phosphate 1,6-phosphomutase, encoded by (Ec_10_005030_1) or (Ec_16_002740_1) or (Ec_10_005180_1) or (Ec_10_005280_1) or (Ec_16_002810_1 and Ec_16_002810_2 and Ec_16_002740_2 and Ec_16_002810_3) or (Ec_16_002720_3 and Ec_16_002720_1) or (Ec_16_002810_3 and Ec_16_002740_1 and Ec_16_002810_2 and Ec_16_002490_2 and Ec_16_002490_1 and Ec_16_002720_1 and Ec_16_002740_2 and Ec_16_002810_1 and Ec_16_002400_1 and Ec_16_002720_3) or (Ec_16_002490_2 and Ec_16_002400_1 and Ec_16_002490_1).
- UTP + N-acetyl-α-D-glucosamine 1-phosphate + H+ => UDP-N-acetyl-α-D-glucosamine + diphosphate in the cytosol. UTP:N-acetyl-alpha-D-glucosamine-1-phosphate uridylyltransferase, encoded by (Ec_03_002030_1) or (Ec_23_002570_1) or (Ec_23_000630_1) or (Ec_05_002180_1) or (Ec_05_002180_1 and Ec_03_002030_1) or (Ec_12_006460_1) or (Ec_00_010520_1).

Subsystem: UDP-N-acetyl-D-galactosamine biosynthesis II